SRR9206099.asm1 (Gibbons-Lab/2021_microbiome_course_data), a genome-scale metabolic model of an organism or community that the file does not name: subsystems with one or two reactions
The model file names no subsystems; reactions are grouped by the subsystem or pathway that their identifiers have in BiGG, VMH, KEGG or MetaCyc, so a group may be only a fragment of its pathway.

- H+ + L-Lactaldehyde + Nicotinamide adenine dinucleotide phosphate - reduced ⇌ 1,3-Propanediol + Nicotinamide adenine dinucleotide phosphate in the cytosol. 1,3-propanediol dehydrogenase, encoded by k141_33_127.
Subsystem: Alternate Carbon

- 2-Dehydro-D-gluconate + ATP + 2 H+ → 6-Phospho-2-dehydro-D-gluconate + ADP in the cytosol. Dehydrogluconokinase (EC 2.7.1.13), no gene assigned.
- 6-Phospho-2-dehydro-D-gluconate + Nicotinamide adenine dinucleotide phosphate - reduced ⇌ 6-Phospho-D-gluconate + 2 H+ + Nicotinamide adenine dinucleotide phosphate in the cytosol. Phosphogluconate 2 dehydrogenase (EC 1.1.1.43), encoded by k141_24_65.
Subsystem: Glycolysis

- 2-Dehydropantoate ⇌ 3-Methyl-2-oxobutanoate + Formaldehyde in the cytosol. 2-dehydropantoate formaldehyde-lyase (3-methyl-2-oxobutanoate-forming) (EC 2.1.2.11, 4.1.2.12), encoded by k141_21_16.
- Beta-Alanine + ATP + (R)-Pantoate → AMP + H+ + (R)-Pantothenate + Diphosphate in the cytosol. Pantoate---beta-alanine ligase (EC 6.3.2.1), encoded by k141_33_85.
Subsystem: Pantothenate and CoA biosynthesis

- 2-Oxoglutarate + Beta-Alanine ⇌ L-Glutamate + Malonate semialdehyde in the cytosol. 3-Aminopropanoate 2-oxoglutarate aminotransferase, no gene assigned.
Subsystem: Alanine, aspartate and glutamate metabolism

- Coenzyme A + 3-Oxoadipyl-CoA → Acetyl-CoA + Succinyl-CoA in the cytosol. 3-oxoadipyl-CoA thiolase (EC 2.3.1.16, 2.3.1.174), no gene assigned.
- 4-Carboxymuconolactone + H+ → 5-Oxo-4,5-dihydrofuran-2-acetate + CO2 in the cytosol. 4 carboxymuconolactone decarboxylase (EC 4.1.1.44), encoded by k141_43_40 or k141_96_84.
Subsystem: Benzoate degradation

- 4-Aminobutanal + H2O + Nicotinamide adenine dinucleotide phosphate ⇌ 4-Aminobutanoate + 2 H+ + Nicotinamide adenine dinucleotide phosphate - reduced in the cytosol. 4-Aminobutyraldehyde:NAD+ oxidoreductase (EC 1.2.1.3), no gene assigned.
Subsystem: Urea cycle and metabolism of amino groups

- 4-Hydroxy-benzyl alcohol + Nicotinamide adenine dinucleotide ⇌ 4-Hydroxybenzaldehyde + H+ + Nicotinamide adenine dinucleotide - reduced in the cytosol. 4 hydroxy benzyl alcohol dehydrogenase, no gene assigned.
Subsystem: Cofactor and Prosthetic Group Biosynthesis, Thiamine Metabolism

- Acetoacetyl-CoA + H+ + Nicotinamide adenine dinucleotide phosphate - reduced ⇌ (R)-3-Hydroxybutyryl-CoA + Nicotinamide adenine dinucleotide phosphate in the cytosol. Acetoacetyl CoA reductase (EC 1.1.1.36), encoded by k141_27_97.
Subsystem: PHB byosynthesis

- R Acetoin + Coenzyme A + Nicotinamide adenine dinucleotide → Acetaldehyde + Acetyl-CoA + H+ + Nicotinamide adenine dinucleotide - reduced in the cytosol. Acetoin dehydrogenase, encoded by k141_58_6.
Subsystem: Alternate Carbon, Butanediol Metabolism

- O Acetyl L homoserine + Hydrogen sulfide → Acetate + L-Homocysteine + H+ in the cytosol. O-aceytlhomoserine thiol lyase, encoded by k141_43_54.
Subsystem: Amino acid metabolism: Cysteine and Methionine metabolism

- 5-amino-1-(5-phospho-D-ribosyl)imidazole + CO2 ⇌ 5-amino-1-(5-phospho-D-ribosyl)imidazole-4-carboxylate + H+ in the cytosol. Phosphoribosylaminoimidazole carboxylase (EC 4.1.1.21), encoded by k141_124_109 or k141_124_110 or (k141_124_109 and k141_124_110).
Subsystem: IMP Biosynthesis

- D-Glyceraldehyde + H+ + Nicotinamide adenine dinucleotide phosphate - reduced ⇌ Glycerol + Nicotinamide adenine dinucleotide phosphate in the cytosol. Alcohol dehydrogenase  glycerol  NADP (EC 1.1.1.2, 1.1.1.21, 1.1.1.372, 1.1.1.72), encoded by k141_133_17 or k141_137_130 or k141_43_41 or k141_96_1.
Subsystem: Glycerolipid metabolism

- H+ + Nicotinamide adenine dinucleotide - reduced + Propanal ⇌ Nicotinamide adenine dinucleotide + 1-Propanol in the cytosol. Alcohol dehydrogenase Propanal (EC 1.1.1.1, 1.1.1.2, 1.1.1.202, 1.1.1.21, 1.1.1.51), encoded by k141_133_17 or k141_137_130.
Subsystem: 1 2 Propanediol Catabolism

- 2-Demethylmenaquinone 8 + S-Adenosyl-L-methionine + H+ → S-Adenosyl-L-homocysteine + Menaquinol 8 in the cytosol. S-adenosylmethione:2-demthylmenaquinone methyltransferase (menaquinone 8), encoded by k141_70_96.
Subsystem: Ubiquinone Biosynthesis

- ATP + H+ + Pantetheine 4'-phosphate → Dephospho-CoA + Diphosphate in the cytosol. ATP:pantetheine-4'-phosphate adenylyltransferase (EC 2.7.7.3), encoded by k141_19_36.
Subsystem: Cofactor and Prosthetic Group Biosynthesis, Pantothenate and CoA Biosynthesis

- L-Arginine + H2O → Ornithine + Urea in the cytosol. Arginase (EC 3.5.3.1), encoded by k141_24_66.
Subsystem: Urea cycle/amino group metabolism

- L-Aspartate + Nicotinamide adenine dinucleotide → 2 H+ + Iminoaspartate + Nicotinamide adenine dinucleotide - reduced in the cytosol. L-aspartate oxidase (EC 1.4.1.21), encoded by k141_112_20.
- L-Aspartate + Nicotinamide adenine dinucleotide phosphate → 2 H+ + Iminoaspartate + Nicotinamide adenine dinucleotide phosphate - reduced in the cytosol. L-aspartate oxidase (EC 1.4.1.21), encoded by k141_112_20.
Subsystem: Nicotinate and nicotinamide metabolism

- Cellobiose + H2O → 2 D-Glucose in the periplasm. Beta glucosidase  periplasmic, encoded by k141_124_5.
Subsystem: Cell Envelope Biosynthesis, Cellulose Metabolism

- 3-Ureidoisobutyrate + H2O + 2 H+ → L-3-Amino-isobutanoate + CO2 + Ammonium in the cytosol. Beta ureidopropionase, no gene assigned.
Subsystem: Alternate Carbon and Nitrogen source, Nucleotide Metabolism

- 2 Hydrogen peroxide → 2 H2O + O2 in the cytosol. Catalase (EC 1.11.1.21, 1.11.1.6), encoded by k141_138_40 or k141_70_105.
- 2 H+ + 2 Superoxide anion → Hydrogen peroxide + O2 in the cytosol. Superoxide dismutase (EC 1.15.1.1), encoded by k141_78_20.
Subsystem: ROS Detoxification

- Choline + Nicotinamide adenine dinucleotide → Betaine aldehyde + H+ + Nicotinamide adenine dinucleotide - reduced in the cytosol. Choline dehydrogenase (EC 1.1.1.1), encoded by k141_133_17 or k141_137_130.
Subsystem: Other Amino Acid Metabolism

- Choline + Flavin adenine dinucleotide oxidized → Betaine aldehyde + Flavin adenine dinucleotide reduced in the cytosol. Choline dehydrogenase  FAD dependent (EC 1.1.99.1), encoded by k141_137_130.
Subsystem: Other function

- 2 H+ [cytosol] + Menaquinol 7 [cytosol] + 0.5 O2 [cytosol] → H2O [cytosol] + 2 H+ [extracellular space] + Menaquinone 7 [cytosol]. Menaquinol oxidase  71 protons, encoded by k141_24_148 or (k141_24_147 and k141_24_148 and k141_27_5).
Subsystem: Membrane bioenergetics

- (S)-Dihydroorotate + Menaquinone 6 → Menaquinol 6 + Orotate in the cytosol. DHORD3 (EC 1.3.3.1), encoded by k141_24_64.
Subsystem: UTP/CTP de novo Synthesis

- 2,5-diketo-D-gluconate + H+ + Nicotinamide adenine dinucleotide phosphate - reduced → 2-Dehydro-D-gluconate + Nicotinamide adenine dinucleotide phosphate in the cytosol. 2 5 diketo D gluconate reductase, encoded by k141_43_41.
- D-Glucuronate + H2O + Nicotinamide adenine dinucleotide ⇌ D-Glucarate + 2 H+ + Nicotinamide adenine dinucleotide - reduced in the cytosol. Glucoronate dehydrogenase, no gene assigned.
Subsystem: Alternate Carbon, Ascorbate and Aldarate Metabolism

- L-Cysteine ⇌ D-Cysteine in the cytosol. Cysteine racemase, encoded by k141_73_5.
- L-Methionine ⇌ D-Methionine in the cytosol. Methionine racemase, encoded by k141_73_5.
Subsystem: Alternate Carbon and Nitrogen source, D Amino acids Metabolism

- Flavin adenine dinucleotide reduced + Menaquinone 8 → Flavin adenine dinucleotide oxidized + Menaquinol 8 in the cytosol. Menaquinone:FAD oxidoreductase, encoded by k141_130_17 or (k141_130_17 and k141_130_18).
- Hydrogen [cytosol] + 2 H+ [cytosol] + Menaquinone 8 [cytosol] → 2 H+ [extracellular space] + Menaquinol 8 [cytosol]. Hydrogenase (menaquinone8: 2 protons), encoded by k141_25_34.
Subsystem: Energy Metabolism

- 2 Reduced ferredoxin + H+ + Nicotinamide adenine dinucleotide phosphate ⇌ 2 Oxidized ferredoxin + Nicotinamide adenine dinucleotide phosphate - reduced in the cytosol. Ferredoxin---NADP+ reductase (EC 1.18.1.2), encoded by k141_27_4.
Subsystem: Photosynthesis

- Farnesyl diphosphate + Isopentenyl diphosphate → Geranylgeranyl diphosphate + Diphosphate in the cytosol. Farnesyltranstransferase (EC 2.5.1.29), encoded by k141_24_12 or k141_70_11 or k141_79_87.
Subsystem: Cholesterol metabolism

- Beta-1,3/1,4-glucan (Barley, n=4, Glc beta1->3,4 Glc) + 3 H2O → 4 D-Glucose in the cytosol. Glucan hydrolysis by beta-1,4- and beta-1,3 glucosidase, encoded by k141_103_46 or k141_124_5.
- Beta-1,3/1,4-glucan (Barley, n=6, Glc beta1->3,4 Glc) + 5 H2O → 6 D-Glucose in the cytosol. Glucan hydrolysis by beta-1,4- and beta-1,3 glucosidase, encoded by k141_103_46 or k141_124_5.
Subsystem: Glucan Metabolism

- 4-Aminobutanoate [cytosol] + L-Glutamate [extracellular space] ⇌ 4-Aminobutanoate [extracellular space] + L-Glutamate [cytosol]. 4-aminobutyrate/glutamate antiport, encoded by k141_60_22.
Subsystem: Putative Transporters

- Glyoxylate + H+ + Nicotinamide adenine dinucleotide - reduced → Glycolate + Nicotinamide adenine dinucleotide in the cytosol. Glycolate dehydrogenase (NAD) (EC 1.1.1.26, 1.1.1.29, 1.1.1.79), encoded by k141_74_12.
Subsystem: Glyoxylate Metabolism

- Glyoxylate + H+ + Nicotinamide adenine dinucleotide - reduced + Ammonium → Glycine + H2O + Nicotinamide adenine dinucleotide in the cytosol. Gylcine dehydrogenase (deamidating), encoded by k141_87_53.
Subsystem: Photorespiration/Glyoxylate Degredation

- 2 Reduced glutathione + Hydrogen peroxide → Oxidized glutathione + 2 H2O in the cytosol. Glutathione peridoxase (EC 1.11.1.9), encoded by k141_58_24 or k141_79_83.
Subsystem: Glutathione metabolism

- All trans Hexaprenyl diphosphate + Isopentenyl diphosphate → All-trans-Heptaprenyl diphosphate + Diphosphate in the cytosol. Trans-hexaprenyltranstransferase (EC 2.5.1.-), encoded by k141_70_11.
Subsystem: Teichoic acid biosynthesis

- Mercaptopyruvate + Sulfite → Pyruvate + Thiosulfate in the cytosol. 3-Mercaptopyruvate:Cyanide Sulfurtransferase, no gene assigned.
Subsystem: Sulfite metabolism

- Isocitrate + Nicotinamide adenine dinucleotide ⇌ 2-Oxoglutarate + CO2 + Nicotinamide adenine dinucleotide - reduced in the cytosol. Isocitrate dehydrogenase (NAD) (EC 1.1.1.286, 1.1.1.41), encoded by k141_70_197.
Subsystem: Citrate cycle (TCA cycle)

- Acetyl-CoA + 20 H+ + 7 Malonyl CoA + 14 Nicotinamide adenine dinucleotide phosphate - reduced → 7 CO2 + 8 Coenzyme A + 6 H2O + Hexadecanoate (n-C16:0) + 14 Nicotinamide adenine dinucleotide phosphate in the cytosol. B-ketoacyl synthetase (palmitate, n-C16:0) (EC 2.3.1.41, 2.3.1.85), encoded by (k141_150_16 and k141_60_10) or (k141_150_16 and k141_27_97 and k141_33_11) or (k141_150_16 and k141_27_97 and k141_33_11 and k141_60_10 and k141_70_94).
Subsystem: Fatty acid elongation

- H2O + Laminaribiose → 2 D-Glucose in the cytosol. Laminaribiase, encoded by k141_103_46 or k141_124_5.
Subsystem: Laminarine Metabolism

- L-Lysine ⇌ D-Lysine in the cytosol. Lysine racemase (EC 5.1.1.5, 5.1.1.9), encoded by k141_73_5.
Subsystem: Lysine metabolism

- 2-C-methyl-D-erythritol 4-phosphate + CTP + H+ → 4-(cytidine 5'-diphospho)-2-C-methyl-D-erythritol + Diphosphate in the cytosol. 2-C-methyl-D-erythritol 4-phosphate cytidylyltransferase, encoded by k141_33_78.
Subsystem: Cofactor and Prosthetic Group Biosynthesis, Terpenoid backbone biosynthesis

- 2 H+ + 5,10-Methylenetetrahydrofolate + Nicotinamide adenine dinucleotide phosphate - reduced → 5-Methyltetrahydrofolate + Nicotinamide adenine dinucleotide phosphate in the cytosol. 5, 10 methylenetetrahydrofolate reductase NADPH (EC 1.5.1.20), encoded by k141_19_11 or k141_19_12.
Subsystem: Cofactor biosynthesis: Folate biosynthesis

- L-Carnosine + H2O → Beta-Alanine + L-Histidine in the cytosol. Nalpha-(beta-alanyl)-L-histidine hydrolase IR, encoded by k141_138_31 or k141_27_68 or k141_87_48.
Subsystem: beta-Alanine metabolism

- 3 H+ [cytosol] + Menaquinone 6 [cytosol] + Nicotinamide adenine dinucleotide phosphate - reduced [cytosol] → 2 H+ [extracellular space] + Menaquinol 6 [cytosol] + Nicotinamide adenine dinucleotide phosphate [cytosol]. NDH 1, encoded by k141_30_15 and k141_30_17 and k141_30_21 and k141_30_22 and k141_30_23 and k141_30_24.
Subsystem: Respiratory chain

- H+ + Ammonia ⇌ Ammonium in the cytosol. Ammomnium proton dissociation, spontaneous (no gene).
Subsystem: Other

- Nitrate [extracellular space] ⇌ Nitrate [cytosol]. Nitrate transport, extracellular, no gene assigned.
Subsystem: NO3 transport

- ATP + H2O → ADP + H+ + Phosphate in the cytosol. Nucleoside-triphosphatase (ATP) (EC 3.6.1.15, 3.6.1.3, 3.6.1.5, 3.6.1.8, 3.6.3.1, 3.6.3.10, 3.6.3.11, 3.6.3.12, 3.6.3.14, 3.6.3.15, 3.6.3.16, 3.6.3.17, 3.6.3.18, 3.6.3.19, 3.6.3.2, 3.6.3.20, 3.6.3.21, 3.6.3.22, 3.6.3.23, 3.6.3.24, 3.6.3.25, 3.6.3.26, 3.6.3.27, 3.6.3.28, 3.6.3.29, 3.6.3.3, 3.6.3.30, 3.6.3.31, 3.6.3.32, 3.6.3.33, 3.6.3.34, 3.6.3.35, 3.6.3.36, 3.6.3.37, 3.6.3.38, 3.6.3.39, 3.6.3.4, 3.6.3.40, 3.6.3.41, 3.6.3.42, 3.6.3.43, 3.6.3.44, 3.6.3.46, 3.6.3.47, 3.6.3.48, 3.6.3.49, 3.6.3.5, 3.6.3.50, 3.6.3.51, 3.6.3.52, 3.6.3.53, 3.6.3.54, 3.6.3.6, 3.6.3.7, 3.6.3.8, 3.6.3.9, 3.6.4.1, 3.6.4.10, 3.6.4.11, 3.6.4.12, 3.6.4.13, 3.6.4.2, 3.6.4.3, 3.6.4.4, 3.6.4.5, 3.6.4.6, 3.6.4.7, 3.6.4.8, 3.6.4.9), encoded by k141_103_35 or k141_79_72.
- ATP + H2O → ADP + H+ + Phosphate in the cytosol. ATP maintenance requirement (EC 3.6.1.15, 3.6.1.3, 3.6.1.5), no gene assigned.
Subsystem: Biomass and maintenance functions

- Nitrate + Reduced thioredoxin → H2O + Nitrite + Oxidized thioredoxin in the cytosol. NTRARz, encoded by k141_79_83.
Subsystem: Nitrite metabolism

- All-trans-Heptaprenyl diphosphate + Isopentenyl diphosphate → All-trans-Octaprenyl diphosphate + Diphosphate in the cytosol. R05611, no gene assigned.
- 2-Oxoglutarate + H+ + Isochorismate ⇌ 2-Succinyl-6-hydroxy-2,4-cyclohexadiene-1-carboxylate + CO2 + Pyruvate in the cytosol. 2 succinyl 6 hydroxy 2 4 cyclohexadiene 1 carboxylate synthase (EC 2.2.1.9, 2.5.1.64, 4.1.1.71, 4.1.3.-, 4.2.99.20), no gene assigned.
Subsystem: Ubiquinone and other terpenoid-quinone biosynthesis

- H+ + Lipoamide + Pyruvate → S-Acetyldihydrolipoamide + CO2 in the cytosol. Pyruvate dehydrogenase (lipoamide) (EC 1.2.4.1), encoded by k141_58_6.
- S-Acetyldihydrolipoamide + Coenzyme A ⇌ Acetyl-CoA + Dihydrolipoamide in the cytosol. Pyruvate dehydrogenase (dihydrolipoamide) reversible (EC 2.3.1.12, 2.3.1.168), no gene assigned.
Subsystem: Gluconeogenesis

- H2O + O2 + Phenethylamine → Hydrogen peroxide + Ammonium + Phenylacetaldehyde in the cytosol. Phenethylamine oxidase (EC 1.4.3.21, 1.4.3.22, 1.4.3.4, 1.4.3.6), no gene assigned.
Subsystem: Phenylalanine metabolism

- Phenylethyl alcohol + Pyrroloquinoline-quinone + H+ → Phenylacetaldehyde + Reduced pyrroloquinoline-quinone in the periplasm. PhenylethylalcoholPQQ oxidoreductase, no gene assigned.
Subsystem: Aromatic Compounds Degradation, Phenylacetyl CoA Catabolom

- D-4'-Phosphopantothenate + ATP + L-Cysteine → N-((R)-4-Phosphopantothenoyl)-L-cysteine + AMP + H+ + Diphosphate in the cytosol. 4'-Phosphopantothenate:L-cysteine ligase (EC 6.3.2.5), encoded by k141_112_51.
Subsystem: CoA Biosynthesis

- Alpha-D-Ribose 5-phosphate + Uracil → H2O + Pseudouridine 5 phosphate in the cytosol. Pseudouridylate synthase, encoded by k141_149_69.
Subsystem: Translation

- H2O + Raffinose → D-Fructose + Melibiose in the cytosol. Raffinose hydrolyzing enzyme (EC 3.2.1.26), encoded by k141_85_38.
Subsystem: Raffinose Metabolism

- Phosphoenolpyruvate [cytosol] + D-Sorbitol [extracellular space] → Pyruvate [cytosol] + D-Sorbitol 6-phosphate [cytosol]. D-sorbitol transport via PEP:Pyr PTS, encoded by k141_27_92.
Subsystem: PEP-dependent transporter

- D-Fructose 6-phosphate + UDPglucose → H+ + Sucrose 6-phosphate + UDP in the cytosol. Sucrose phosphate synthase (EC 2.4.1.14), encoded by k141_79_55.
Subsystem: Glycogen and sucrose metabolism

- 2-Oxoglutarate + L-Tryptophan ⇌ L-Glutamate + Indolepyruvate in the cytosol. Tryptophan transaminase (EC 2.6.1.27), encoded by k141_133_12 or k141_24_140.
Subsystem: Tryptophan metabolism

- H2O + UDP-N-acetyl-D-glucosamine ⇌ N-Acetyl-D-mannosamine + H+ + UDP in the cytosol. UDP-N-acetyl-D-glucosamine 2-epimerase (Hydrolysis) (EC 3.2.1.183, 5.1.3.14, 5.1.3.7), encoded by k141_78_32 or k141_85_41 or k141_98_4.
- UDP-N-acetyl-D-glucosamine ⇌ UDP-N-acetyl-D-galactosamine in the cytosol. UDP-N-acetylglucosamine 4-epimerase (EC 5.1.3.2, 5.1.3.7), encoded by k141_96_29 or k141_98_4.
Subsystem: Aminosugar metabolism

- Undecaprenyl-diphospho-N-acetylmuramoyl-L-alanyl-gamma-D-glutamyl-L-lysyl-D-alanyl-D-alanine + UDP-N-acetyl-D-glucosamine → H+ + Undecaprenyl-diphospho-N-acetylmuramoyl-(N-acetylglucosamine)-L-alanyl-gamma-D-glutamyl-L-lysyl-D-alanyl-D-alanine + UDP in the cytosol. UDP-N-acetylglucosamine-N-acetylmuramyl-(pentapeptide)pyrophosphoryl-undecaprenol N-acetylglucosamine transferase (EC 2.4.1.227), encoded by k141_84_38.
Subsystem: Peptidoglycan Metabolism

- 5-amino-1-(5-phospho-D-ribosyl)imidazole + H2O → 4-Amino-5-hydroxymethyl-2-methylpyrimidine + Glycolaldehyde + 0.5 O2 + Phosphate in the cytosol. 4 amino 5 hydroxymethyl 2 methylpyrimidine synthetase, no gene assigned.
Subsystem: Coenzymes and prosthetic groups